One subsystem of AGORA2 Lactococcus garvieae UNIUD074, a genome-scale metabolic model of Lactococcus garvieae UNIUD074, version 2.01: 4 reactions and 6 genes.
Reactions are grouped by the subsystem they have in other AGORA2 strains.

1. Adenine Phosphoribosyltransferase, EC 2.4.2.7, 2.4.2.8
   Adenine + 5-Phospho-alpha-D-ribose 1-diphosphate → AMP + Diphosphate  (cytoplasm)
   Genes: I6G86_RS10080 or GEQ_RS0103035
   Rhea 16612; KEGG R00190; MetaNetX MNXR95482

2. Guanine Phosphoribosyltransferase, EC 2.4.2.22, 2.4.2.7, 2.4.2.8
   Guanine + 5-Phospho-alpha-D-ribose 1-diphosphate → GMP + Diphosphate  (cytoplasm)
   Genes: GEQ_RS0110290
   Rhea 25427; KEGG R01229; MetaNetX MNXR100409

3. Hypoxanthine Phosphoribosyltransferase (Hypoxanthine), EC 2.4.2.8
   Hypoxanthine + 5-Phospho-alpha-D-ribose 1-diphosphate → IMP + Diphosphate  (cytoplasm)
   Genes: GEQ_RS0110290
   Rhea 17976; KEGG R01132; MetaNetX MNXR100752

4. uracil phosphoribosyltransferase, EC 2.4.2.9
   5-Phospho-alpha-D-ribose 1-diphosphate + uracil → Diphosphate + UMP  (cytoplasm)
   Genes: (GEQ_RS0102085 or GEQ_RS0106710 or upp) and GEQ_RS0106710
   KEGG R00966; MetaNetX MNXR105142

Genes: I6G86_RS10080, GEQ_RS0103035, GEQ_RS0110290, GEQ_RS0102085, GEQ_RS0106710, upp

Subsystem: Nucleotide salvage pathway